Purine catabolism in Streptococcus agalactiae GB00963
Subsystem of AGORA2 Streptococcus agalactiae GB00963, a genome-scale metabolic model of Streptococcus agalactiae GB00963, version 2.01. It holds 14 reactions and 16 genes.

- 5-amino-1-(5-phospho-D-ribosyl)imidazole-4-carboxylate + proton → 5-amino-1-(5-phospho-D-ribosyl)imidazole + Carbon dioxide in the cytosol. 5aizc decarboxylase (EC 4.1.1.21), encoded by (SAG0372_RS0104040 and SAG0372_RS0104045) or SAG0372_RS0104045 or SAG0372_RS0104040.
- 5-Hydroxyisourate + Water ⇌ 5-Hydroxy-2-oxo-4-ureido-2,5-dihydro-1H-imidazole-5-carboxylate + proton in the cytosol. 5-Hydroxyisourate amidohydrolase, encoded by SAG0372_RS0100635 or WP_000275477.1.
- Adenosine + Water + proton → Inosine + Ammonium in the cytosol. Adenosine Deaminase (EC 3.5.4.4), encoded by SAG0372_RS0104415 or WP_000189636.1.
- Inosine + hydrogenphosphate ⇌ Hypoxanthine + alpha-D-Ribose 1-phosphate in the cytosol. Purine-Nucleoside Phosphorylase (Inosine) (EC 2.4.2.1, 2.4.2.15), encoded by (SAG0372_RS0101290 or SAG0372_RS0101300) or (WP_000022110.1 or WP_000173383.1).
- Deoxyinosine + hydrogenphosphate ⇌ 2-Deoxy-D-ribose 1-phosphate + Hypoxanthine in the cytosol. Purine-Nucleoside Phosphorylase (Deoxyinosine) (EC 2.4.2.1, 2.4.2.4), encoded by (SAG0372_RS0101290 or SAG0372_RS0101300) or (WP_000173383.1 or WP_000022110.1).
- 2-deoxyadenosine + hydrogenphosphate ⇌ 2-Deoxy-D-ribose 1-phosphate + Adenine in the cytosol. Purine-Nucleoside Phosphorylase (Deoxyadenosine) (EC 2.4.2.1), encoded by (SAG0372_RS0101290 or SAG0372_RS0101300) or (WP_000173383.1 or WP_000022110.1).
- Deoxyguanosine + hydrogenphosphate ⇌ 2-Deoxy-D-ribose 1-phosphate + Guanine in the cytosol. Purine-Nucleoside Phosphorylase (Deoxyguanosine) (EC 2.4.2.1, 2.4.2.4), encoded by (SAG0372_RS0101290 or SAG0372_RS0101300) or (WP_000173383.1 or WP_000022110.1).
- Guanine + Water + proton → Ammonium + Xanthine in the cytosol. Guanine Deaminase (EC 3.5.4.3), encoded by WP_000189636.1 or SAG0372_RS0104415.
- Water + Xanthine ⇌ 5-Ureido-4-imidazole carboxylate + proton in the cytosol. Xanthine hydrolysis, encoded by SAG0372_RS0104765.
- 5-Phospho-alpha-D-ribose 1-diphosphate + Xanthine → Diphosphate + Xanthosine 5-phosphate in the cytosol. xanthine phosphoribosyltransferase (EC 2.4.2.22, 2.4.2.8), encoded by (hpt or SAG0372_RS0103450) or (SAG0372_RS0100820 or WP_000770391.1).
- Guanosine + hydrogenphosphate ⇌ Guanine + alpha-D-Ribose 1-phosphate in the cytosol. Purine-Nucleoside Phosphorylase (Guanosine) (EC 2.4.2.1, 2.4.2.15), encoded by (SAG0372_RS0101300 or SAG0372_RS0101290) or (WP_000022110.1 or WP_000173383.1).
- Nebularine + hydrogenphosphate ⇌ Purine + alpha-D-Ribose 1-phosphate in the cytosol. Purine nucleoside:orthophosphate ribosyltransferase, encoded by WP_000173383.1 or WP_000022110.1.
- N-Formimidoylglycine ⇌ 4-Imidazolone + Water + proton in the cytosol. N-Formiminoglycine hydroxylase, encoded by SAG0372_RS0104765.
- Water + IMP → Inosine + hydrogenphosphate in the cytosol. 5-Nucleotidase (IMP) (EC 3.1.3.5, 3.1.3.99), encoded by SAG0372_RS0107110.

Genes: SAG0372_RS0104040, SAG0372_RS0104045, SAG0372_RS0100635, WP_000275477.1, SAG0372_RS0104415, WP_000189636.1, SAG0372_RS0104765, SAG0372_RS0107110, WP_000173383.1, WP_000022110.1, SAG0372_RS0101290, SAG0372_RS0101300, hpt, SAG0372_RS0103450, SAG0372_RS0100820, WP_000770391.1